Folate metabolism in Mycolicibacterium fortuitum
Subsystem of Mycobacterium_fortuitum_subsp_fortuitum_DSM_46621 (opencobra/cobratoolbox), a genome-scale metabolic model of Mycolicibacterium fortuitum. It holds 27 reactions and 27 genes.

1. 4-amino-4-deoxychorismate synthase (ADCS), EC 2.6.1.85
   chorismate + L-glutamine => 4-amino-4-deoxychorismate + L-glutamate(1-)  (cytosol)
   Genes: 1214102.3.peg.3118 or 1214102.3.peg.3316

2. 4-aminobenzoate synthase (ADCL), EC 4.1.3.38
   4-amino-4-deoxychorismate => 4-Aminobenzoate + proton + pyruvate  (cytosol)
   Genes: 1214102.3.peg.3118 or 1214102.3.peg.3316

3. dihydropteroate synthase (DHPS)
   2-Amino-4-hydroxy-6-hydroxymethyl-7,8-dihydropteridine + 4-Aminobenzoate => Dihydropteroate + Water  (cytosol)
   Genes: g.25575.CDS.5578 or g.25575.CDS.20

4. dihydrofolate synthase (DHFS), EC 6.3.2.12, 6.3.2.17
   ATP + Dihydropteroate + L-glutamate(1-) => ADP + 7,8-Dihydrofolate + proton + hydrogenphosphate  (cytosol)
   Genes: 1214102.3.peg.4655

5. dihydrofolate reductase (DHFOR2)
   7,8-Dihydrofolate + Nicotinamide adenine dinucleotide phosphate <=> Folate + Nicotinamide adenine dinucleotide phosphate - reduced  (cytosol)
   Genes: g.25575.CDS.1185 or g.25575.CDS.1674 or g.25575.CDS.3931

6. Dihydrofolate Reductase (DHFR), EC 1.5.1.3
   7,8-Dihydrofolate + proton + Nicotinamide adenine dinucleotide phosphate - reduced <=> Nicotinamide adenine dinucleotide phosphate + 5,6,7,8-Tetrahydrofolate  (cytosol)
   Genes: 1214102.3.peg.1634 or 1214102.3.peg.1690 or 1214102.3.peg.3704

7. Folylpolyglutamate Synthetase (FPGS)
   ATP + 4 L-glutamate(1-) + 5,6,7,8-Tetrahydrofolate => pentaglutamyl folate (THF) + ADP + 3 Water + proton + hydrogenphosphate  (cytosol)
   Genes: 1214102.3.peg.4655

8. TetrahydrofolateL-glutamate gamma-ligase (ADP-forming) (FPGS_tm), EC 6.3.2.17
   ATP + L-glutamate(1-) + 5,6,7,8-Tetrahydrofolate => ADP + proton + hydrogenphosphate + Tetrahydrofolyl-[Glu](2)  (cytosol)
   Genes: g.25575.CDS.4043 and g.25575.CDS.4043

9. Glutamate formiminotransferase (EC 2.1.2.5) @ Glutamate formyltransferase (GLUFORT)
   5-Formiminotetrahydrofolate + L-glutamate(1-) <=> N-Formimidoyl-L-glutamate + proton + 5,6,7,8-Tetrahydrofolate  (cytosol)
   Genes: g.25575.CDS.1929

10. Glycine Cleavage System (GLYCL), EC 1.4.4.2, 1.8.1.4, 2.1.2.10
   Glycine + Nicotinamide adenine dinucleotide + 5,6,7,8-Tetrahydrofolate => carbon dioxide + 5,10-Methylenetetrahydrofolate + Nicotinamide adenine dinucleotide - reduced + Ammonium  (cytosol)
   Genes: g.25575.CDS.4411 or g.25575.CDS.833

11. Methylenetetrahydrofolate Dehydrogenase (NADP) (MTHFD), EC 1.5.1.5
   5,10-Methylenetetrahydrofolate + Nicotinamide adenine dinucleotide phosphate <=> 5,10-Methenyltetrahydrofolate + Nicotinamide adenine dinucleotide phosphate - reduced  (cytosol)
   Genes: g.25575.CDS.2481 and g.25575.CDS.2481

12. aminomethyltransferase (FOMETR)
   5-formyltetrahydrofolate(2-) + proton <=> Water + 5,10-Methenyltetrahydrofolate  (cytosol)
   Genes: g.25575.CDS.4411 or g.25575.CDS.833

13. Methenyltetrahydrofolate Cyclohydrolase (MTHFC), EC 1.5.1.15, 3.5.4.9
   Water + 5,10-Methenyltetrahydrofolate <=> 10-Formyltetrahydrofolate + proton  (cytosol)
   Genes: g.25575.CDS.2481 and g.25575.CDS.2481

14. Folylpolyglutamate Synthetase (10Fthf) (FPGS7)
   10-Formyltetrahydrofolate + ATP + 4 L-glutamate(1-) => 10-formyltetrahydrofolate-[Glu](5) + ADP + 3 Water + proton + hydrogenphosphate  (cytosol)
   Genes: g.25575.CDS.4043 and g.25575.CDS.4043

15. formyltetrahydrofolate deformylase (FTHFD), EC 3.5.1.10
   10-Formyltetrahydrofolate + Water => Formate + proton + 5,6,7,8-Tetrahydrofolate  (cytosol)
   Genes: g.25575.CDS.1449

16. dihydropteroate synthase (DHPS2), EC 2.5.1.15
   4-Aminobenzoate + 6-hydroxymethyl-dihydropterin pyrophosphate => Dihydropteroate + Diphosphate  (cytosol)
   Genes: 1214102.3.peg.492 or 1214102.3.peg.5882

17. dihydropteroate synthase (FOLD3), EC 2.5.1.15
   2-Amino-4-hydroxy-6-hydroxymethyl-7,8-dihydropteridine diphosphate + 4-Aminobenzoate => Dihydropteroate + Diphosphate  (cytosol)
   Genes: g.25575.CDS.5578 or g.25575.CDS.20

18. alkaline phosphatase (Dihydroneopterin) (AKP1), EC 3.1.3.1
   7,8-dihydroneopterin 3-triphosphate(4-) + 3 Water => Dihydroneopterin + 2 proton + 3 hydrogenphosphate  (cytosol)
   Genes: g.25575.CDS.814 or g.25575.CDS.5519

19. dihydroneopterin aldolase (DHNPA)
   Dihydroneopterin => 2-Amino-4-hydroxy-6-hydroxymethyl-7,8-dihydropteridine + glycolaldehyde  (cytosol)
   Genes: g.25575.CDS.5633

20. 2-amino-4-hydroxy-6-hydroxymethyldihydropteridine diphosphokinase (HPPK)
   2-Amino-4-hydroxy-6-hydroxymethyl-7,8-dihydropteridine + ATP => 2-Amino-4-hydroxy-6-hydroxymethyl-7,8-dihydropteridine diphosphate + AMP + proton  (cytosol)
   Genes: g.25575.CDS.5367

21. dihydroneopterin aldolase (DHNPA2)
   Dihydroneopterin => 6-hydroxymethyl dihydropterin + glycolaldehyde  (cytosol)
   Genes: 1214102.3.peg.5881

22. 6-hydroxymethyl-dihydropterin pyrophosphokinase (HPPK2), EC 2.7.6.3
   6-hydroxymethyl dihydropterin + ATP => 6-hydroxymethyl-dihydropterin pyrophosphate + AMP + proton  (cytosol)
   Genes: 1214102.3.peg.5880

23. 5-Formethyltetrahydrofolate Cyclo-Ligase (FTHFCL), EC 6.3.3.2
   5-formyltetrahydrofolate(2-) + ATP => ADP + 5,10-Methenyltetrahydrofolate + hydrogenphosphate  (cytosol)
   Genes: g.25575.CDS.3077

24. GTP 7, 8-8, 9-Dihydrolase (r0120), EC 3.5.4.16
   GTP + Water => Formamidopyrimidine nucleoside triphosphate  (cytosol)
   Genes: g.25575.CDS.5866

25. Formamidopyrimidine Nucleoside Triphosphate 7, 8-8, 9-Dihydrolase (r0775), EC 3.5.4.16
   Formamidopyrimidine nucleoside triphosphate + Water => 2,5-Diaminopyrimidine nucleoside triphosphate + Formate + proton  (cytosol)
   Genes: g.25575.CDS.5866

26. GTP 7, 8-8, 9-Dihydrolase (r0777), EC 3.5.4.16
   2,5-Diaminopyrimidine nucleoside triphosphate => 2,5-Diamino-6-(5-triphosphoryl-3,4-trihydroxy-2-oxopentyl)- amino-4-oxopyrimidine  (cytosol)
   Genes: g.25575.CDS.5866

27. 2-Amino-4-Hydroxy-6- (Erythro-1, 2, 3-Trihydroxypropyl) Dihydropteridine Triphosphate 7, 8-8, 9-Dihydrolase (r0708), EC 3.5.4.16
   7,8-dihydroneopterin 3-triphosphate(4-) + Water => 2,5-Diamino-6-(5-triphosphoryl-3,4-trihydroxy-2-oxopentyl)- amino-4-oxopyrimidine  (cytosol)
   Genes: g.25575.CDS.5866